AGORA2 Klebsiella pneumoniae VAKPC269: Pyrimidine synthesis
Organism: Klebsiella pneumoniae VAKPC269
23 reactions and 22 genes.
Reactions are grouped by the subsystem they have in other AGORA2 strains.

1. Carbamoyl-Phosphate Synthase (Glutamine-Hydrolysing), EC 6.3.5.5
   2 ATP + L-glutamine + Water + Bicarbonate → 2 ADP + Carbamoyl phosphate + L-glutamate + 2 proton + hydrogenphosphate  (cytoplasm)
   Genes: 1284826.3.4433_1.peg or 1284826.3.4434_4.peg

2. aspartate carbamoyltransferase, EC 2.1.3.2
   L-aspartate + Carbamoyl phosphate → N-Carbamoyl-L-aspartate + proton + hydrogenphosphate  (cytoplasm)
   Genes: 1284826.3.1774_5.peg

3. Dihydroorotase, EC 3.5.2.3
   (S)-dihydroorotate + Water ⇌ N-Carbamoyl-L-aspartate + proton  (cytoplasm)
   Genes: 1284826.3.422_6.peg

4. CTP Synthase (Glutamine), EC 6.3.4.2
   ATP + L-glutamine + Water + UTP → ADP + CTP + L-glutamate + 2 proton + hydrogenphosphate  (cytoplasm)
   Genes: 1284826.3.289_19.peg or 1284826.3.326_19.peg

5. dihydoorotic acid dehydrogenase (quinone8), EC 1.3.5.2
   (S)-dihydroorotate + Ubiquinone-8 → Orotate + Ubiquinol-8  (cytoplasm)
   Genes: 1284826.3.2401_7.peg

6. Orotidine-5-phosphate pyrophosphate phosphoribosyltransferase, EC 2.4.2.10
   Orotate + 5-Phospho-alpha-D-ribose 1-diphosphate → Orotidine 5-phosphate + Diphosphate  (cytoplasm)
   Genes: 1284826.3.5065_13.peg

7. Orotidine-5-Phosphate Decarboxylase, EC 4.1.1.23
   proton + Orotidine 5-phosphate → Carbon dioxide + UMP  (cytoplasm)
   Genes: 1284826.3.3997_14.peg

8. dihydroorotic acid (menaquinone-8), EC 1.3.5.2
   (S)-dihydroorotate + Menaquinone 8 → Menaquinol 8 + Orotate  (cytoplasm)
   Genes: 1284826.3.2401_7.peg

9. Uridine Kinase (ATP:Uridine), EC 2.7.1.213, 2.7.1.48
   ATP + Uridine → ADP + proton + UMP  (cytoplasm)
   Genes: HK43_RS18565 or WP_002912442.1 or WP_004197968.1 or HK43_RS17845

10. cytidine kinase (dCTP:Cytidine), EC 2.7.1.48
   Cytidine + dCTP → CMP + dCDP + proton  (cytoplasm)
   Genes: HK43_RS18565 or HK43_RS17845 or WP_004197968.1

11. cytidine kinase (dUTP:Cytidine), EC 2.7.1.48
   Cytidine + dUTP → CMP + dUDP + proton  (cytoplasm)
   Genes: HK43_RS18565 or WP_004197968.1 or HK43_RS17845

12. cytidine kinase (dATP:Cytidine), EC 2.7.1.48
   Cytidine + dATP → CMP + dADP + proton  (cytoplasm)
   Genes: HK43_RS18565 or HK43_RS17845 or WP_004197968.1

13. cytidine kinase (dGTP:Cytidine), EC 2.7.1.48
   Cytidine + dGTP → CMP + dGDP + proton  (cytoplasm)
   Genes: HK43_RS18565 or HK43_RS17845 or WP_004197968.1

14. cytidine kinase (dTTP:Cytidine), EC 2.7.1.48
   Cytidine + dTTP → CMP + dTDP + proton  (cytoplasm)
   Genes: HK43_RS18565 or HK43_RS17845 or WP_004197968.1

15. uridine kinase (GTP:Uridine), EC 2.7.1.48
   GTP + Uridine → GDP + proton + UMP  (cytoplasm)
   Genes: HK43_RS18565 or WP_002912442.1 or WP_004197968.1 or HK43_RS17845

16. uridine kinase (ITP:Uridine), EC 2.7.1.48
   ITP(3-) + Uridine → proton + IDP(3-) + UMP  (cytoplasm)
   Genes: HK43_RS18565 or WP_002912442.1 or WP_004197968.1 or HK43_RS17845

17. uridine kinase (UTP:Uridine), EC 2.7.1.48
   Uridine + UTP → proton + UDP + UMP  (cytoplasm)
   Genes: HK43_RS18565 or WP_004197968.1 or HK43_RS17845

18. uridine kinase (dCTP:Uridine), EC 2.7.1.48
   dCTP + Uridine → dCDP + proton + UMP  (cytoplasm)
   Genes: HK43_RS18565 or WP_004197968.1 or HK43_RS17845

19. uridine kinase (dUTP:Uridine), EC 2.7.1.48
   dUTP + Uridine → dUDP + proton + UMP  (cytoplasm)
   Genes: HK43_RS18565 or HK43_RS17845 or WP_004197968.1

20. uridine kinase (dATP:Uridine), EC 2.7.1.48
   dATP + Uridine → dADP + proton + UMP  (cytoplasm)
   Genes: HK43_RS18565 or HK43_RS17845 or WP_004197968.1

21. uridine kinase (dGTP:Uridine), EC 2.7.1.48
   dGTP + Uridine → dGDP + proton + UMP  (cytoplasm)
   Genes: HK43_RS18565 or WP_004197968.1 or HK43_RS17845

22. uridine kinase (dTTP:Uridine), EC 2.7.1.48
   dTTP + Uridine → dTDP + proton + UMP  (cytoplasm)
   Genes: HK43_RS18565 or HK43_RS17845 or WP_004197968.1

23. yUMP synthetase, EC 4.2.1.70
   alpha-D-Ribose 5-phosphate + uracil ⇌ Water + Pseudouridine 5-phosphate  (cytoplasm)
   Genes: (HK43_RS02345 and HK43_RS11175) or (HK43_RS23760 and HK43_RS18075 and (HK43_RS03895 or HK43_RS12840) and HK43_RS05900 and HK43_RS06855 and HK43_RS24025)